Lactobacillus paracasei subsp. paracasei Lpp123 (Tjmoutinho/Lactobacillus): Galactose metabolism
Organism: Lacticaseibacillus paracasei subsp. paracasei Lpp123
15 reactions and 20 genes.
The model file names no subsystems; reactions are grouped by the subsystem or pathway that their identifiers have in BiGG, VMH, KEGG or MetaCyc, so a group may be only a fragment of its pathway.

1. UDPglucose 4-epimerase (rxn00214_c), EC 5.1.3.2
   UDP-glucose <-> UDP-galactose  (cytosol)
   Genes: 1256201_._3_._peg_._275 or 1256201_._3_._peg_._2830

2. UDP-D-galactopyranose furanomutase (rxn00358_c), EC 5.4.99.9
   UDP-galactose <-> UDP-D-galacto-1,4-furanose  (cytosol)
   Genes: 1256201_._3_._peg_._1670

3. UTP:alpha-D-galactose-1-phosphate uridylyltransferase (rxn00355_c), EC 2.7.7.10
   UTP + D-Galactose 1-phosphate <-> PPi + UDP-galactose  (cytosol)
   Genes: 1256201_._3_._peg_._273 or 1256201_._3_._peg_._274

4. D-Galactose 6-phosphate ketol-isomerase (rxn02318_c), EC 5.3.1.26
   6-Phospho-D-galactose <-> D-Tagatose 6-phosphate  (cytosol)
   Genes: 1256201_._3_._peg_._1690 or 1256201_._3_._peg_._1691

5. UTP:D-Tagatose 6-phosphate 1-phosphotransferase (rxn02316_c), EC 2.7.1.11
   UTP + D-Tagatose 6-phosphate <-> UDP + H+ + D-Tagatose 1,6-biphosphate  (cytosol)
   Genes: 1256201_._3_._peg_._833

6. CTP:D-Tagatose 6-phosphate 1-phosphotransferase (rxn02315_c), EC 2.7.1.11
   CTP + D-Tagatose 6-phosphate <-> H+ + CDP + D-Tagatose 1,6-biphosphate  (cytosol)
   Genes: 1256201_._3_._peg_._833

7. ATP:D-tagatose-6-phosphate 1-phosphotransferase (rxn02314_c), EC 2.7.1.11, 2.7.1.144, 2.7.1.56
   ATP + D-Tagatose 6-phosphate <-> ADP + H+ + D-Tagatose 1,6-biphosphate  (cytosol)
   Genes: (1256201_._3_._peg_._1511 and 1256201_._3_._peg_._2458) or 1256201_._3_._peg_._1558 or 1256201_._3_._peg_._833 or 1256201_._3_._peg_._276

8. ITP:D-Tagatose 6-phosphate 1-phosphotransferase (rxn02317_c), EC 2.7.1.11
   ITP + D-Tagatose 6-phosphate <-> H+ + IDP + D-Tagatose 1,6-biphosphate  (cytosol)
   Genes: 1256201_._3_._peg_._833

9. D-tagatose 1,6-bisphosphate D-glyceraldehyde-3-phosphate-lyase (glycerone-phosphate-forming) (rxn00787_c), EC 4.1.2.40
   D-Tagatose 1,6-biphosphate <-> Glycerone-phosphate + Glyceraldehyde3-phosphate  (cytosol)
   Genes: 1256201_._3_._peg_._1455 or 1256201_._3_._peg_._2459

10. a-galactosidase (stachyose) (rxn02596_c), EC 3.2.1.22
   H2O + Stachyose -> Galactose + Melitose  (cytosol)
   Genes: 1256201_._3_._peg_._1659 or 1256201_._3_._peg_._1660 or 1256201_._3_._peg_._2956

11. melibiose galactohydrolase (rxn00817_c), EC 3.2.1.22
   H2O + Melibiose <-> D-Glucose + Galactose  (cytosol)
   Genes: 1256201_._3_._peg_._1659 or 1256201_._3_._peg_._1660 or 1256201_._3_._peg_._2956

12. ATP:D-galactose 1-phosphotransferase (rxn00808_c), EC 2.7.1.6
   ATP + Galactose <-> ADP + H+ + D-Galactose 1-phosphate  (cytosol)
   Genes: 1256201_._3_._peg_._276

13. Raffinose galactohydrolase (rxn00818_c), EC 3.2.1.22
   H2O + Melitose -> Sucrose + Galactose  (cytosol)
   Genes: 1256201_._3_._peg_._1659 or 1256201_._3_._peg_._1660 or 1256201_._3_._peg_._2956

14. sucrose glucohydrolase (rxn00575_c), EC 3.2.1.10, 3.2.1.20, 3.2.1.48
   H2O + Sucrose -> D-Glucose + D-Fructose  (cytosol)
   Genes: 1256201_._3_._peg_._1432 or (1256201_._3_._peg_._472 or 1256201_._3_._peg_._691)

15. rxn03838 (rxn03838_c), EC 3.2.1.22
   H2O + Manninotriose -> Galactose + Melibiose  (cytosol)
   Genes: 1256201_._3_._peg_._1659 or 1256201_._3_._peg_._1660 or 1256201_._3_._peg_._2956

Genes: 1256201_._3_._peg_._833, 1256201_._3_._peg_._1511, 1256201_._3_._peg_._2458, 1256201_._3_._peg_._1558, 1256201_._3_._peg_._276, 1256201_._3_._peg_._275, 1256201_._3_._peg_._2830, 1256201_._3_._peg_._1455, 1256201_._3_._peg_._2459, 1256201_._3_._peg_._1432, 1256201_._3_._peg_._472, 1256201_._3_._peg_._691, 1256201_._3_._peg_._1670, 1256201_._3_._peg_._1690, 1256201_._3_._peg_._1691, 1256201_._3_._peg_._1659, 1256201_._3_._peg_._1660, 1256201_._3_._peg_._2956, 1256201_._3_._peg_._273, 1256201_._3_._peg_._274